Pathway: Nicotinate and nicotinamide metabolism - Neisseria meningitidis NZ-05/33 (serogroup B)
KEGG pathway nmz00760
Organism: Neisseria meningitidis NZ-05/33 (serogroup B) (Prokaryotes > Bacteria > Betaproteobacteria > Neisseria)
Derived from the reference map by orthology, which does not show that the pathway is active here.
Class: Metabolism > Metabolism of cofactors and vitamins

NAD biosynthesis, aspartate => quinolinate => NAD (module M00115, complete in this genome)
1) L-Aspartate => Iminoaspartate. L-Aspartate + Oxygen <=> Iminoaspartate + Hydrogen peroxide (R00481, EC 1.4.3.16). Catalysed by L-aspartate oxidase: nadB (NMBNZ0533_1856).
2) Iminoaspartate => Quinolinate. Quinolinate + 2 H2O + Orthophosphate <=> Iminoaspartate + Glycerone phosphate (R04292, EC 2.5.1.72). Catalysed by quinolinate synthase: nadA (NMBNZ0533_1855).
3) Quinolinate => Nicotinate D-ribonucleotide. Nicotinate D-ribonucleotide + Diphosphate + CO2 <=> Quinolinate + 5-Phospho-alpha-D-ribose 1-diphosphate (R03348, EC 2.4.2.19). Catalysed by nicotinate-nucleotide pyrophosphorylase (carboxylating): nadC (NMBNZ0533_1853).
4) Nicotinate D-ribonucleotide <=> Deamino-NAD+. ATP + Nicotinate D-ribonucleotide <=> Diphosphate + Deamino-NAD+ (R03005, EC 2.7.7.18). Catalysed by nicotinate-nucleotide adenylyltransferase: nadD (NMBNZ0533_1956).
5) Deamino-NAD+ => NAD+. ATP + Deamino-NAD+ + Ammonia <=> AMP + Diphosphate + NAD+ (R00189, EC 6.3.1.5). Catalysed by NAD+ synthase: nadE (NMBNZ0533_1351).

Further reactions
  Succinate semialdehyde => Succinate. Succinate semialdehyde + NAD+ + H2O <=> Succinate + NADH + H+ (R00713, EC 1.2.1.16, 1.2.1.24). Catalysed by succinate-semialdehyde dehydrogenase / glutarate-semialdehyde dehydrogenase: NMBNZ0533_1462; succinate-semialdehyde dehydrogenase: NMBNZ0533_1340.
  Succinate semialdehyde => Succinate. Succinate semialdehyde + NADP+ + H2O <=> Succinate + NADPH + H+ (R00714, EC 1.2.1.16, 1.2.1.79). Catalysed by succinate-semialdehyde dehydrogenase / glutarate-semialdehyde dehydrogenase: NMBNZ0533_1462; succinate-semialdehyde dehydrogenase: NMBNZ0533_1340.
  Nicotinate D-ribonucleotide <=> Nicotinate. Nicotinate D-ribonucleotide + Diphosphate + ADP + Orthophosphate <=> Nicotinate + 5-Phospho-alpha-D-ribose 1-diphosphate + ATP + H2O + H+ (R01724, EC 6.3.4.21). Catalysed by nicotinate phosphoribosyltransferase: pncB (NMBNZ0533_1481).
  Nicotinate D-ribonucleotide => Nicotinate D-ribonucleoside. Nicotinate D-ribonucleotide + H2O <=> Nicotinate D-ribonucleoside + Orthophosphate (R03346, EC 3.1.3.5). Catalysed by 5'/3'-nucleotidase: surE (NMBNZ0533_1459).
  Nicotinamide => Nicotinate. Nicotinamide + H2O <=> Nicotinate + Ammonia (R01268, EC 3.5.1.19). Catalysed by nicotinamidase/pyrazinamidase: NMBNZ0533_2083.
  Nicotinamide D-ribonucleotide <=> NAD+. ATP + Nicotinamide D-ribonucleotide <=> Diphosphate + NAD+ (R00137, EC 2.7.7.18). Catalysed by nicotinate-nucleotide adenylyltransferase: nadD.
  NAD+ => NADP+. ATP + NAD+ <=> ADP + NADP+ (R00104, EC 2.7.1.23). Catalysed by NAD+ kinase: NMBNZ0533_0855.
  NAD+ <=> NADP+. NADPH + NAD+ + H+ <=> NADP+ + NADH + H+ (R13176, EC 7.1.1.1). Catalysed by proton-translocating NAD(P)+ transhydrogenase subunit alpha: pntA (NMBNZ0533_1028); proton-translocating NAD(P)+ transhydrogenase subunit beta: pntB (NMBNZ0533_1026).
  Nicotinamide D-ribonucleotide => Nicotinate D-ribonucleotide. Nicotinamide D-ribonucleotide + H2O <=> Nicotinate D-ribonucleotide + Ammonia (R02322, EC 3.5.1.42). Catalysed by nicotinamide-nucleotide amidase: cinA (NMBNZ0533_0047).
  Nicotinamide D-ribonucleotide => Nicotinamide-beta-riboside. Nicotinamide D-ribonucleotide + H2O <=> Nicotinamide-beta-riboside + Orthophosphate (R02323, EC 3.1.3.5). Catalysed by 5'/3'-nucleotidase: surE.

Modules complete in this genome
  NAD biosynthesis, aspartate => quinolinate => NAD (M00115)
